One subsystem of 1124 (emmaatlls/git_repository_emma), a genome-scale metabolic model of an organism or community that the file does not name: 6 reactions and 9 genes.
The model file names no subsystems; reactions are grouped by the subsystem or pathway that their identifiers have in BiGG, VMH, KEGG or MetaCyc, so a group may be only a fragment of its pathway.

1. Glycerol-3-phosphate dehydrogenase (FAD), EC 1.1.5.3, 1.1.99.5
   FAD + Glycerol 3-phosphate <=> Dihydroxyacetone phosphate + FADH2  (cytosol)
   Genes: NDLJNA_03483

2. Isobutyryl-CoA mutase, EC 5.4.99.13
   Butanoyl-CoA <=> Isobutyryl-CoA  (cytosol)
   Genes: NDLJNA_00877

3. Inositol 2-dehydrogenase, EC 1.1.1.18
   Myo-Inositol + NAD+ => 2-Inosose + H+ + NADH  (cytosol)
   Genes: NDLJNA_02770 or NDLJNA_04522

4. 3-oxoacid CoA-transferase (Succinyl-CoA: acetoacetate), EC 2.8.3.5
   Acetoacetate + Succinyl-CoA <=> Acetoacetyl-CoA + Succinate  (cytosol)
   Genes: NDLJNA_02354 or NDLJNA_02355 or (NDLJNA_02354 and NDLJNA_02355)

5. Fumarate reductase / succinate dehydrogenase (irreversible) (periplasmic, membrane potential dissipating)
   2 H+ [periplasm] + Menaquinone 8 [cytosol] + Succinate [cytosol] => Fumarate [cytosol] + 2 H+ [cytosol] + Menaquinol 8 [cytosol]
   Genes: NDLJNA_02581 and NDLJNA_02582 and NDLJNA_02583

6. Vinylacetyl-CoA Delta-isomerase, EC 5.3.3.3
   Vinylacetyl-CoA <=> Crotonoyl-CoA  (cytosol)

Genes: NDLJNA_02581, NDLJNA_02582, NDLJNA_02583, NDLJNA_03483, NDLJNA_00877, NDLJNA_02770, NDLJNA_04522, NDLJNA_02354, NDLJNA_02355

Subsystem: Central Metabolism